# Sulfur cycle - Mycobacterium mantenii
KEGG pathway mman01320
Organism: Mycobacterium mantenii (Prokaryotes > Bacteria > Actinomycetota > Mycobacterium)
Derived from the reference map by orthology, which does not show that the pathway is active here.
Class: Pathway map

Sulfur is one of the six most common chemical elements CHNOPS that constitute living organisms. This map shows a biogeochemical cycle of sulfur compounds and how different microorganisms are responsible for chemical transformations under different environments including atmospheric, hydrospheric and lithospheric environments. Details of chemical reactions and responsible enzymes are shown in map00920 for Sulfur metabolism. Here chemical transformations are represented by KEGG modules, including sulfur reduction from elemental sulfur to hydrogen sulfide by sulfur-reducing bacteria and archaea, sulfide oxidation from hydrogen sulfide to elemental sulfur by sulfur-oxidizing phototrophs, sulfur oxidataion from thiosulfate to sulfate by sulfur-oxidizing chemotrophs, dissimilatory sulfate reduction by sulfate-reducing bacteria and archaea, and assimilatory sulfate reduction by both prokaryotes and eukaryotes excluding animals.

## Assimilatory sulfate reduction, sulfate => H2S (module M00176, complete in this genome)
1. Sulfate => Adenylyl sulfate. ATP + Sulfate <=> Diphosphate + Adenylyl sulfate (R00529, EC 2.7.7.4). Catalysed by bifunctional enzyme CysN/CysC: cysNC (MMAN_26310); sulfate adenylyltransferase subunit 2: cysD (MMAN_26320); sulfate adenylyltransferase: MMAN_27690.
2. Adenylyl sulfate => 3'-Phosphoadenylyl sulfate. ATP + Adenylyl sulfate <=> ADP + 3'-Phosphoadenylyl sulfate (R00509, EC 2.7.1.25). Catalysed by adenylylsulfate kinase: cysC (MMAN_27700); bifunctional enzyme CysN/CysC: cysNC.
3. 3'-Phosphoadenylyl sulfate => Sulfite. Thioredoxin + 3'-Phosphoadenylyl sulfate <=> Thioredoxin disulfide + Sulfite + Adenosine 3',5'-bisphosphate (R02021, EC 1.8.4.8). Catalysed by phosphoadenosine phosphosulfate reductase: cysH_1 (MMAN_18730), cysH_2 (MMAN_23160).
4. Sulfite => Hydrogen sulfide. Hydrogen sulfide + 3 NADP+ + 3 H2O <=> Sulfite + 3 NADPH + 3 H+ (R00858, EC 1.8.1.2). Catalysed by sulfite reductase (NADPH) flavoprotein alpha-component: MMAN_20030. Alternatively: Hydrogen sulfide + 6 Oxidized ferredoxin + 3 H2O <=> Sulfite + 6 Reduced ferredoxin + 6 H+ (R00859, EC 1.8.7.1). Catalysed by sulfite reductase (ferredoxin): sir_1 (MMAN_18720), sir_2 (MMAN_23150).

## Further reactions
  Hydrogen sulfide => L-Cysteine. O-Acetyl-L-serine + Hydrogen sulfide <=> L-Cysteine + Acetate (R00897, EC 2.5.1.47). Catalysed by cysteine synthase: cysK1 (MMAN_20240), MMAN_46790.

## Modules complete in this genome
  Cysteine biosynthesis, serine => cysteine (M00021)
  Assimilatory sulfate reduction, sulfate => H2S (M00176)
